A KEGG organism pathway
Organism: Rodentibacter abscessus (Prokaryotes > Bacteria > other Gammaproteobacteria > Rodentibacter)
Genes are placed on KEGG's reference pathway by orthology. The organism may not use every step.
Only part of this genome's gene assignments is listed here.

Reaction sequence 1 (genes listed for only part of it)
1) Acetyl-CoA => Malonyl-CoA. ATP + Acetyl-CoA + HCO3- <=> ADP + Orthophosphate + Malonyl-CoA (R00742, EC 6.4.1.2). Catalysed by acetyl-CoA carboxylase, biotin carboxylase subunit: accC (THUN1654_10830); acetyl-CoA carboxylase carboxyl transferase subunit beta: accD (THUN1654_05830); acetyl-CoA carboxylase biotin carboxyl carrier protein: accB (THUN1654_10840).
2) Malonyl-CoA => Malonyl-[acyl-carrier protein]. Malonyl-CoA + Acyl-carrier protein <=> CoA + Malonyl-[acyl-carrier protein] (R01626, EC 2.3.1.39). Catalysed by [acyl-carrier-protein] S-malonyltransferase: fabD (THUN1654_12570).
3) From the substrate of step 1: Acetyl-CoA => Acetyl-[acyl-carrier protein]. Reaction R01624.
4) Acetyl-[acyl-carrier protein] + Malonyl-[acyl-carrier protein] => Acetoacetyl-[acp]. Reaction R04355.
* Alternative to steps 3-4: Acetyl-CoA + Malonyl-[acyl-carrier protein] => Acetoacetyl-[acp]. Acetyl-CoA + Malonyl-[acyl-carrier protein] <=> Acetoacetyl-[acp] + CoA + CO2 (R10707, EC 2.3.1.180). Catalysed by 3-oxoacyl-[acyl-carrier-protein] synthase III: THUN1654_17700.

Further reactions
* (3R)-3-Hydroxybutanoyl-[acyl-carrier protein] => But-2-enoyl-[acyl-carrier protein]. (3R)-3-Hydroxybutanoyl-[acyl-carrier protein] <=> But-2-enoyl-[acyl-carrier protein] + H2O (R04428, EC 4.2.1.59). Catalysed by 3-hydroxyacyl-[acyl-carrier protein] dehydratase / trans-2-decenoyl-[acyl-carrier protein] isomerase: fabA (THUN1654_05480); 3-hydroxyacyl-[acyl-carrier-protein] dehydratase: fabZ (THUN1654_18250).
* (3R)-3-Hydroxyhexanoyl-[acyl-carrier protein] => trans-Hex-2-enoyl-[acp]. (3R)-3-Hydroxyhexanoyl-[acyl-carrier protein] <=> trans-Hex-2-enoyl-[acp] + H2O (R04954, EC 4.2.1.59). Catalysed by 3-hydroxyacyl-[acyl-carrier protein] dehydratase / trans-2-decenoyl-[acyl-carrier protein] isomerase: fabA; 3-hydroxyacyl-[acyl-carrier-protein] dehydratase: fabZ.
* (3R)-3-Hydroxyoctanoyl-[acyl-carrier protein] => trans-Oct-2-enoyl-[acp]. (3R)-3-Hydroxyoctanoyl-[acyl-carrier protein] <=> trans-Oct-2-enoyl-[acp] + H2O (R04537, EC 4.2.1.59). Catalysed by 3-hydroxyacyl-[acyl-carrier protein] dehydratase / trans-2-decenoyl-[acyl-carrier protein] isomerase: fabA; 3-hydroxyacyl-[acyl-carrier-protein] dehydratase: fabZ.
* (3R)-3-Hydroxydecanoyl-[acyl-carrier protein] => trans-Dec-2-enoyl-[acp]. (3R)-3-Hydroxydecanoyl-[acyl-carrier protein] <=> trans-Dec-2-enoyl-[acp] + H2O (R04535, EC 4.2.1.59). Catalysed by 3-hydroxyacyl-[acyl-carrier protein] dehydratase / trans-2-decenoyl-[acyl-carrier protein] isomerase: fabA; 3-hydroxyacyl-[acyl-carrier-protein] dehydratase: fabZ.
* (3R)-3-Hydroxydodecanoyl-[acyl-carrier protein] => trans-Dodec-2-enoyl-[acp]. (3R)-3-Hydroxydodecanoyl-[acyl-carrier protein] <=> trans-Dodec-2-enoyl-[acp] + H2O (R04965, EC 4.2.1.59). Catalysed by 3-hydroxyacyl-[acyl-carrier protein] dehydratase / trans-2-decenoyl-[acyl-carrier protein] isomerase: fabA; 3-hydroxyacyl-[acyl-carrier-protein] dehydratase: fabZ.
* (3R)-3-Hydroxytetradecanoyl-[acyl-carrier protein] => trans-Tetradec-2-enoyl-[acp]. (3R)-3-Hydroxytetradecanoyl-[acyl-carrier protein] <=> trans-Tetradec-2-enoyl-[acp] + H2O (R04568, EC 4.2.1.59). Catalysed by 3-hydroxyacyl-[acyl-carrier protein] dehydratase / trans-2-decenoyl-[acyl-carrier protein] isomerase: fabA; 3-hydroxyacyl-[acyl-carrier-protein] dehydratase: fabZ.
* (3R)-3-Hydroxypalmitoyl-[acyl-carrier protein] => trans-Hexadec-2-enoyl-[acp]. (3R)-3-Hydroxypalmitoyl-[acyl-carrier protein] <=> trans-Hexadec-2-enoyl-[acp] + H2O (R04544, EC 4.2.1.59). Catalysed by 3-hydroxyacyl-[acyl-carrier protein] dehydratase / trans-2-decenoyl-[acyl-carrier protein] isomerase: fabA; 3-hydroxyacyl-[acyl-carrier-protein] dehydratase: fabZ.
* 3-Oxohexanoyl-CoA <=> Butanoyl-CoA + Acetyl-CoA. Acetyl-CoA + Butanoyl-CoA <=> CoA + 3-Oxohexanoyl-CoA (R01177, EC 2.3.1.9). Catalysed by acetyl-CoA C-acetyltransferase: THUN1654_12860.
* Acetoacetyl-CoA <=> Acetyl-CoA. 2 Acetyl-CoA <=> CoA + Acetoacetyl-CoA (R00238, EC 2.3.1.9). Catalysed by acetyl-CoA C-acetyltransferase: THUN1654_12860.
* (3R)-3-Hydroxyoctadecanoyl-[acyl-carrier protein] => (2E)-Octadecenoyl-[acp]. (3R)-3-Hydroxyoctadecanoyl-[acyl-carrier protein] <=> (2E)-Octadecenoyl-[acp] + H2O (R07764, EC 2.3.1.-, 4.2.1.-). Catalysed by 3-hydroxyacyl-[acyl-carrier-protein] dehydratase: fabZ.

This pathway is Fatty acid metabolism - Rodentibacter abscessus.
KEGG pathway rabs01212
Class: Pathway map

Modules complete in this genome
* Fatty acid biosynthesis, elongation (M00083)
